Ubiquinone and other terpenoid-quinone biosynthesis - Burkholderia cepacia ATCC 25416
KEGG pathway bcep00130
Organism: Burkholderia cepacia ATCC 25416 (Prokaryotes > Bacteria > Betaproteobacteria > Burkholderia)
The steps and any description are KEGG's general ones. This genome's genes are matched to them by orthology.
Class: Metabolism > Metabolism of cofactors and vitamins

[Ubiquinone biosynthesis, prokaryotes, chorismate (+ polyprenyl-PP) => ubiquinol (module M00117, complete in this genome)]
Step 1: Chorismate <=> 4-Hydroxybenzoate. 4-Hydroxybenzoate + Pyruvate <=> Chorismate (R01302, EC 4.1.3.40). Catalysed by chorismate lyase: APZ15_17080; chorismate lyase / 3-hydroxybenzoate synthase: APZ15_01650.
Step 2: 4-Hydroxybenzoate + all-trans-Polyprenyl diphosphate => 4-Hydroxy-3-polyprenylbenzoate. all-trans-Polyprenyl diphosphate + 4-Hydroxybenzoate <=> 4-Hydroxy-3-polyprenylbenzoate + Diphosphate (R05000, EC 2.5.1.39). Catalysed by 4-hydroxybenzoate polyprenyltransferase: APZ15_07230.
Step 3: 4-Hydroxy-3-polyprenylbenzoate => 2-Polyprenylphenol. 2-Polyprenylphenol + CO2 <=> 4-Hydroxy-3-polyprenylbenzoate (R04985, EC 4.1.1.98). Catalysed by 4-hydroxy-3-polyprenylbenzoate decarboxylase: APZ15_08430; flavin prenyltransferase: APZ15_06095.
Step 4: 2-Polyprenylphenol => 2-Polyprenyl-6-hydroxyphenol. 2-Polyprenylphenol + NADPH + H+ + Oxygen <=> 2-Polyprenyl-6-hydroxyphenol + NADP+ + H2O (R08768, EC 1.14.13.240). Catalysed by 2-polyprenylphenol 6-hydroxylase: APZ15_06180.
Step 5: 2-Polyprenyl-6-hydroxyphenol => 2-Polyprenyl-6-methoxyphenol. 2-Polyprenyl-6-hydroxyphenol + S-Adenosyl-L-methionine <=> 2-Polyprenyl-6-methoxyphenol + S-Adenosyl-L-homocysteine (R08769, EC 2.1.1.222). Catalysed by 2-polyprenyl-6-hydroxyphenyl methylase / 3-demethylubiquinone-9 3-methyltransferase: APZ15_08890.
Step 6: 2-Polyprenyl-6-methoxyphenol => 2-Methoxy-6-all-trans-polyprenyl-1,4-benzoquinol. 2-Polyprenyl-6-methoxyphenol + Oxygen <=> 2-Methoxy-6-all-trans-polyprenyl-1,4-benzoquinol + H2O (R12658, EC 1.14.13.-). Catalysed by 2-octaprenyl-6-methoxyphenol hydroxylase: APZ15_07045.
Step 7: 2-Methoxy-6-all-trans-polyprenyl-1,4-benzoquinol => 5-Methoxy-2-methyl-3-(all-trans-polyprenyl)benzene-1,4-diol. S-Adenosyl-L-methionine + 2-Methoxy-6-all-trans-polyprenyl-1,4-benzoquinol <=> S-Adenosyl-L-homocysteine + 5-Methoxy-2-methyl-3-(all-trans-polyprenyl)benzene-1,4-diol (R09737, EC 2.1.1.201). Catalysed by demethylmenaquinone methyltransferase / 2-methoxy-6-polyprenyl-1,4-benzoquinol methylase: APZ15_01520.
Step 8: 5-Methoxy-2-methyl-3-(all-trans-polyprenyl)benzene-1,4-diol => 3-Demethylubiquinol. 5-Methoxy-2-methyl-3-(all-trans-polyprenyl)benzene-1,4-diol + Reduced acceptor + Oxygen <=> 3-Demethylubiquinol + Acceptor + H2O (R12067, EC 1.14.99.60). Catalysed by 3-demethoxyubiquinol 3-hydroxylase: APZ15_06320.
Step 9: 3-Demethylubiquinol => Ubiquinol. S-Adenosyl-L-methionine + 3-Demethylubiquinol <=> S-Adenosyl-L-homocysteine + Ubiquinol (R12657, EC 2.1.1.64). Catalysed by 2-polyprenyl-6-hydroxyphenyl methylase / 3-demethylubiquinone-9 3-methyltransferase: APZ15_08890.

[Further reactions]
* Chorismate <=> Isochorismate (R01717, EC 5.4.4.2). Catalysed by salicylate biosynthesis isochorismate synthase: APZ15_27885.
* Demethylmenaquinol => Menaquinol. Demethylmenaquinol + S-Adenosyl-L-methionine <=> Menaquinol + S-Adenosyl-L-homocysteine (R09736, EC 2.1.1.163). Catalysed by demethylmenaquinone methyltransferase / 2-methoxy-6-polyprenyl-1,4-benzoquinol methylase: APZ15_01520.
* Phylloquinone => Phylloquinol. Phylloquinone + NADH + H+ <=> Phylloquinol + NAD+ (R03816, EC 1.6.5.2). Catalysed by NAD(P)H dehydrogenase (quinone): APZ15_07065, APZ15_20410; NAD(P)H dehydrogenase (quinone): APZ15_05130, APZ15_11115, APZ15_33580, APZ15_34080.
* Links 2-Polyprenyl-3-methyl-6-methoxy-1,4-benzoquinone and 2-Polyprenyl-3-methyl-5-hydroxy-6-methoxy-1,4-benzoquinone. 2-Polyprenyl-3-methyl-6-methoxy-1,4-benzoquinone + Reduced acceptor + Oxygen <=> 2-Polyprenyl-3-methyl-5-hydroxy-6-methoxy-1,4-benzoquinone + Acceptor + H2O (R08775, EC 1.14.13.-). Catalysed by 3-demethoxyubiquinol 3-hydroxylase: APZ15_06320.
* Menaquinone => Menaquinol. Menaquinone + H+ + NADH <=> Menaquinol + NAD+ (R02964, EC 1.6.5.2). Catalysed by NAD(P)H dehydrogenase (quinone): APZ15_07065, APZ15_20410; NAD(P)H dehydrogenase (quinone): APZ15_05130, APZ15_11115, APZ15_33580, APZ15_34080.
* 3-(4-Hydroxyphenyl)pyruvate => Homogentisate. 3-(4-Hydroxyphenyl)pyruvate + Oxygen <=> Homogentisate + CO2 (R02521, EC 1.13.11.27). Catalysed by 4-hydroxyphenylpyruvate dioxygenase: APZ15_05160, APZ15_31815.
* 2-Polyprenyl-6-methoxyphenol + Oxygen <=> 2-Polyprenyl-6-methoxy-1,4-benzoquinone + H2O (R08773, EC 1.14.13.-). Catalysed by 2-octaprenyl-6-methoxyphenol hydroxylase: APZ15_07045.
* 2-Polyprenyl-6-methoxy-1,4-benzoquinone + S-Adenosyl-L-methionine <=> 2-Polyprenyl-3-methyl-6-methoxy-1,4-benzoquinone + S-Adenosyl-L-homocysteine (R08774). Catalysed by demethylmenaquinone methyltransferase / 2-methoxy-6-polyprenyl-1,4-benzoquinol methylase: APZ15_01520.

[Modules complete in this genome]
* Ubiquinone biosynthesis, prokaryotes, chorismate (+ polyprenyl-PP) => ubiquinol (M00117)
